Geraniol degradation in Actinoplanes missouriensis (strain ATCC 14538 / DSM 43046 / CBS 188.64 / JCM 3121 / NCIMB 12654 / NBRC 102363 / 431)
Subsystem of Path2Models BMID000000141067, a genome-scale metabolic model of Actinoplanes missouriensis (strain ATCC 14538 / DSM 43046 / CBS 188.64 / JCM 3121 / NCIMB 12654 / NBRC 102363 / 431). It holds 3 reactions and 8 genes.
The model assigns no subsystems; reactions are grouped by the KEGG pathway of their KEGG reaction, so a group may be only a fragment of its pathway. Arrows are two-way because the pipeline did not curate directions.

1. 3-hydroxy-5-methylhex-4-enoyl-CoA:NAD+ oxidoreductase (MNXR17833_i), EC 1.1.1.35
   H(+) + NADH(2-) + 5-methyl-3-oxo-4-hexenoyl-CoA <=> 3-hydroxy-5-methylhex-4-enoyl-CoA + NAD(+)  (intracellular)
   Genes: AMIS_60620
   KEGG R08094

2. 3-hydroxy-5-methylhex-4-enoyl-CoA hydro-lyase (MNXR17832_i), EC 4.2.1.-, 4.2.1.17
   H2O + (2E)-5-methylhexa-2,4-dienoyl-CoA <=> 3-hydroxy-5-methylhex-4-enoyl-CoA  (intracellular)
   Genes: AMIS_19260 or AMIS_19440 or AMIS_21700 or AMIS_39540 or AMIS_43190 or AMIS_60620
   KEGG R08093

3. 3-hydroxy-3-(4-methylpent-3-en-1-yl)glutaryl-CoA acetate-lyase (7-methyl-3-oxooct-6-enoyl-CoA-forming) (MNXR56735_i), EC 4.1.3.26, 4.1.3.4
   4 H(+) + acetate + 7-methyl-3-oxooct-6-enoyl-CoA OK <=> 4 H(+) + 3-hydroxy-3-(4-methylpent-3-en-1-yl)glutaryl-CoA(5-)  (intracellular)
   Genes: AMIS_260 or AMIS_57490
   KEGG R08090